One subsystem of GCF_001423985 (apachecolab/GEM-Generation-Pipeline), a genome-scale metabolic model of an organism or community that the file does not name: 3 reactions and 4 genes.
The model file names no subsystems; reactions are grouped by the subsystem or pathway that their identifiers have in BiGG, VMH, KEGG or MetaCyc, so a group may be only a fragment of its pathway.

- FMN C17H19N4O9P + H2O → Phosphate + Riboflavin C17H20N4O6 in the cytosol. Acid phosphatase (FMN) (EC 3.1.3.102, 3.1.3.2), encoded by WP_056069396.1 or WP_056072205.1.
- GTP + 3 H2O → 2 5 Diamino 6 hydroxy 4 5 phosphoribosylamino pyrimidine + Formate + 2 H+ + Diphosphate in the cytosol. GTP cyclohydrolase II, encoded by WP_056066492.1.
- 2 5 Diamino 6 hydroxy 4 5 phosphoribosylamino pyrimidine + H2O + H+ → 5-Amino-6-(5'-phosphoribosylamino)uracil + Ammonium in the cytosol. Diaminohydroxyphosphoribosylaminopyrimidine deaminase, encoded by WP_056069412.1.

Genes: WP_056069396.1, WP_056072205.1, WP_056069412.1, WP_056066492.1

Subsystem: Riboflavin metabolism